One subsystem of Lactobacillus sp. HMSC072E07 (Tjmoutinho/Lactobacillus), a genome-scale metabolic model of Lactobacillus sp. HMSC072E07: 3 reactions and 2 genes.
The model file names no subsystems; reactions are grouped by the subsystem or pathway that their identifiers have in BiGG, VMH, KEGG or MetaCyc, so a group may be only a fragment of its pathway.

1. ATP:riboflavin 5'-phosphotransferase, EC 2.7.1.26
   ATP + Riboflavin ⇌ ADP + FMN + H+  (cytosol)
   Genes: 1715100_._3_._peg_._2666 and 1715100_._3_._peg_._2666

2. ATP:FMN adenylyltransferase, EC 2.7.7.2
   ATP + FMN → PPi + FAD  (cytosol)
   Genes: 1715100_._3_._peg_._2666 and 1715100_._3_._peg_._2666

3. 2,5-Diamino-6-hydroxy-4-(5-phosphoribosylamino)-pyrimidine 2-aminohydrolase, EC 3.5.4.26
   H2O + H+ + 2,5-Diamino-6-(5'-phosphoribosylamino)-4-pyrimidineone → NH3 + 5-Amino-6--5-phosphoribosylaminouracil  (cytosol)
   Genes: 1715100_._3_._peg_._2831

Genes: 1715100_._3_._peg_._2666, 1715100_._3_._peg_._2831

Subsystem: Riboflavin metabolism